Galactose metabolism in Idiomarina loihiensis (strain ATCC BAA-735 / DSM 15497 / L2-TR)
Subsystem of Path2Models BMID000000141347, a genome-scale metabolic model of Idiomarina loihiensis (strain ATCC BAA-735 / DSM 15497 / L2-TR). It holds 8 reactions and 8 genes.
The model assigns no subsystems; reactions are grouped by the KEGG pathway of their KEGG reaction, so a group may be only a fragment of its pathway. Arrows are two-way because the pipeline did not curate directions.

1. alpha-D-Glucose 1-phosphate 1,6-phosphomutase, EC 5.4.2.10, 5.4.2.2, 5.4.2.5, 5.4.2.6, 5.4.2.8
   alpha-D-glucose 6-phosphate(2-) <=> alpha-D-glucose 1-phosphate(2-)  (intracellular)
   Genes: pgm [IL1471] or MetaCyc_GI0U_1481_MONOMER

2. UTP:alpha-D-glucose-1-phosphate uridylyltransferase, EC 2.7.7.9
   H(+) + diphosphate(3-) + UDP-D-glucose(2-) <=> H(+) + UTP (3-) + alpha-D-glucose 1-phosphate(2-)  (intracellular)
   Genes: galU [IL1094] or MetaCyc_GI0U_1099_MONOMER

3. UTP:D-Tagatose 6-phosphate 1-phosphotransferase, EC 2.7.1.11
   2 H(+) + D-tagatose 1,6-bisphosphate + UDP <=> UTP (3-) + D-tagatofuranose 6-phosphate(2-)  (intracellular)
   Genes: IL_RS06225 [IL1211]

4. ATP:D-tagatose-6-phosphate 1-phosphotransferase, EC 2.7.1.11, 2.7.1.144, 2.7.1.145, 2.7.1.56
   H(+) + D-tagatose 1,6-bisphosphate + ADP <=> ATP + D-tagatofuranose 6-phosphate(2-)  (intracellular)
   Genes: IL_RS06225 [IL1211]

5. CTP:D-Tagatose 6-phosphate 1-phosphotransferase, EC 2.7.1.11
   2 H(+) + D-tagatose 1,6-bisphosphate + CDP <=> CTP(3-) + D-tagatofuranose 6-phosphate(2-)  (intracellular)
   Genes: IL_RS06225 [IL1211]

6. ITP:D-Tagatose 6-phosphate 1-phosphotransferase, EC 2.7.1.11
   2 H(+) + D-tagatose 1,6-bisphosphate + IDP <=> ITP(3-) + D-tagatofuranose 6-phosphate(2-)  (intracellular)
   Genes: IL_RS06225 [IL1211]

7. UTP:alpha-D-galactose-1-phosphate uridylyltransferase, EC 2.7.7.10
   H(+) + diphosphate(3-) + UDP-alpha-D-galactose <=> H(+) + UTP (3-) + alpha-D-galactose 1-phosphate(2-)  (intracellular)
   Genes: MetaCyc_GI0U_1099_MONOMER

8. UDP-glucose 4-epimerase, EC 5.1.3.2
   UDP-D-glucose(2-) <=> UDP-alpha-D-galactose  (intracellular)
   Genes: galE [IL0559] or MetaCyc_GI0U_124_MONOMER or MetaCyc_GI0U_559_MONOMER

Genes: pgm, MetaCyc_GI0U_1481_MONOMER, galU, MetaCyc_GI0U_1099_MONOMER, IL_RS06225, galE, MetaCyc_GI0U_124_MONOMER, MetaCyc_GI0U_559_MONOMER